One subsystem of AGORA2 Veillonella parvula Te3 DSM 2008, a genome-scale metabolic model of Veillonella parvula Te3 DSM 2008, version 2.01: 3 reactions and 5 genes.

reaction | equation | compartment | EC | gene rule | PMID
Galactose-1-Phosphate Uridylyltransferase | D-galactopyranose 1-phosphate + H+ + UTP <=> Diphosphate + UDP-D-galactose(2-) | cytosol | 2.7.7.10, 2.7.7.64 | 479436.15.peg.1649 | -
UDPglucose 4-Epimerase | UDPglucose <=> UDP-D-galactose(2-) | cytosol | 5.1.3.2 | 479436.15.peg.656 or 479436.15.peg.31 or 479436.15.peg.653 | -
UTP-Glucose-1-Phosphate Uridylyltransferase | D-Glucose 1-phosphate + H+ + UTP <=> Diphosphate + UDPglucose | cytosol | 2.7.7.9 | 479436.15.peg.645 | -

Genes: 479436.15.peg.1649, 479436.15.peg.645, 479436.15.peg.656, 479436.15.peg.31, 479436.15.peg.653

Subsystem: Galactose metabolism